TETRAHYDROBIOPTERIN METABOLISM in an organism or community that the file does not name
Subsystem of universe_draft (cdanielmachado/carveme), a genome-scale metabolic model of an organism or community that the file does not name. It holds 12 reactions.
The model file names no subsystems; reactions are grouped by the subsystem or pathway that their identifiers have in BiGG, VMH, KEGG or MetaCyc, so a group may be only a fragment of its pathway.

reaction | equation | compartment | EC | gene rule | PMID
r0120: GTP 7,8-8,9-dihydrolase Folate biosynthesis EC:3.5.4.16 | GTP + 4 H+ + H2O <=> Formamidopyrimidine nucleoside triphosphate | cytosol | 3.5.4.16 | - | -
r0398: NADPH:6,7-dihydropteridine oxidoreductase Folate biosynthesis EC:1.5.1.34 | H+ + NADPH + 6,7-Dihydrobiopterin <=> NADP+ + Tetrahydrobiopterin | cytosol | - | - | -
r0402: Tetrahydrobiopterin:NADP+ oxidoreductase Folate biosynthesis EC:1.1.1.153 | H+ + NADPH + 6-Lactoyl-5,6,7,8-tetrahydropterin <=> NADP+ + Tetrahydrobiopterin | cytosol | 1.1.1.153 | - | -
r0673: 6-Lactoyl-5,6,7,8-tetrahydropterin:NADP+ 2-oxidoreductase Folate biosynthesis EC:1.1.1.220 | H+ + NADPH + 6-Pyruvoyl-5,6,7,8-tetrahydropterin <=> NADP+ + 6-Lactoyl-5,6,7,8-tetrahydropterin | cytosol | 1.1.1.153, 1.1.1.220 | - | -
r0708: 2-Amino-4-hydroxy-6-(erythro-1,2,3-trihydroxypropyl) dihydropteridine triphosphate 7,8-8,9-dihydrolase Folate biosynthesis EC:3.5.4.16 | 2-Amino-4-hydroxy-6-(erythro-1,2,3-trihydroxypropyl)dihydropteridine triphosphate + 4 H+ + H2O <=> 2,5-Diamino-6-(5-triphosphoryl-3,4-trihydroxy-2-oxopentyl)- amino-4-oxopyrimidine | cytosol | 3.5.4.16 | - | -
r0777: GTP 7,8-8,9-dihydrolase Folate biosynthesis EC:3.5.4.16 | 4 H+ + 2,5-Diaminopyrimidine nucleoside triphosphate <=> 2,5-Diamino-6-(5-triphosphoryl-3,4-trihydroxy-2-oxopentyl)- amino-4-oxopyrimidine | cytosol | 3.5.4.16 | - | -
RE0830C: RE0830 | Thbpt4acam c <=> H2O + 7,8-Dihydrobiopterin | cytosol | - | - | -
RE2660C: RE2660 | O2'-4a-cyclic-tetrahydrobiopterin <=> 7,8-Dihydrobiopterin | cytosol | - | - | -
RE0830N: RE0830 | Thbpt4acam c <=> H2O + 7,8-Dihydrobiopterin | nucleus | - | - | -
RE2660N: RE2660 | O2'-4a-cyclic-tetrahydrobiopterin <=> 7,8-Dihydrobiopterin | nucleus | - | - | -
RE1709C: RE1709 | Thbpt4acam c <=> H2O + O2'-4a-cyclic-tetrahydrobiopterin | cytosol | - | - | -
RE1709N: RE1709 | Thbpt4acam c <=> H2O + O2'-4a-cyclic-tetrahydrobiopterin | nucleus | - | - | -